One subsystem of Rickettsia_prowazekii_str._Madrid_E_SEED_model (dengxiao01/model_contorl), a genome-scale metabolic model of Rickettsia prowazekii str. Madrid E: 12 reactions and 6 genes.
The model file names no subsystems; reactions are grouped by the subsystem or pathway that their identifiers have in BiGG, VMH, KEGG or MetaCyc, so a group may be only a fragment of its pathway.

1. mnxr100288c3, EC 5.1.1.3
   D-glutamate ⇌ L-glutamate  (cytoplasm)

2. mnxr144996c3, EC 2.6.1.16
   alpha-D-glucosamine 6-phosphate + L-glutamate ⇌ beta-D-fructose 6-phosphate + L-glutamine  (cytoplasm)

3. mnxr133780c3, EC 4.2.1.46
   dTDP-alpha-D-glucose → dTDP-4-dehydro-6-deoxy-alpha-D-glucose + H2O  (cytoplasm)

4. mnxr146516c3, EC 5.1.3.13
   dTDP-4-dehydro-beta-L-rhamnose ⇌ dTDP-4-dehydro-6-deoxy-alpha-D-glucose  (cytoplasm)

5. mnxr146520c3, EC 1.1.1.133
   dTDP-4-dehydro-beta-L-rhamnose + H(+) + NADPH ⇌ dTDP-beta-L-rhamnose + NADP(+)  (cytoplasm)

6. mnxr151539c3, EC 5.1.3.14
   UDP-N-acetyl-alpha-D-mannosamine ⇌ UDP-N-acetyl-alpha-D-glucosamine  (cytoplasm)
   Genes: peg.321

7. mnxr146653c3, EC 2.5.1.7
   UDP-N-acetyl-alpha-D-glucosamine + phosphoenolpyruvate ⇌ UDP-N-acetyl-3-O-(1-carboxyvinyl)-alpha-D-glucosamine + phosphate  (cytoplasm)
   Genes: peg.554

8. mnxr152004c3, EC 1.1.1.158, 1.3.1.98
   H(+) + UDP-N-acetyl-3-O-(1-carboxyvinyl)-alpha-D-glucosamine + NADPH → UDP-N-acetyl-alpha-D-muramate + NADP(+)  (cytoplasm)
   Genes: peg.237

9. mnxr152000c3, EC 6.3.2.8
   L-alanine + UDP-N-acetyl-alpha-D-muramate + ATP → H(+) + ADP + UDP-N-acetyl-alpha-D-muramoyl-L-alanine + phosphate  (cytoplasm)
   Genes: peg.236

10. mnxr188639c3, EC 5.4.2.10
   alpha-D-glucosamine 6-phosphate ⇌ alpha-D-glucosamine 1-phosphate  (cytoplasm)

11. mnxr190644c3, EC 6.3.2.4
   2 D-alanine + ATP → D-alanyl-D-alanine + H(+) + ADP + phosphate  (cytoplasm)
   Genes: peg.238

12. mnxr195408c3, EC 3.1.3.25
   1D-myo-inositol 1-phosphate + H2O → myo-inositol + phosphate  (cytoplasm)
   Genes: peg.228

Subsystem: Cell Envelope Biosynthesis